metaCycRxns (SysBioChalmers/RAVEN): TCA cycle V (2-oxoglutarate:ferredoxin oxidoreductase)
Organism: an organism or community that the file does not name
12 reactions.

1. (S)-Malate hydro-lyase, EC 4.2.1.2
   L-Malate ⇌ Fumarate + H2O

2. (S)-malate:NAD+ oxidoreductase, EC 1.1.1.37
   L-Malate + NAD ⇌ NADH + Oxaloacetate + H+

3. Citrate oxaloacetate-lyase ((pro-3S)-CH2COO- -> acetyl-CoA), EC 2.3.3.16, 2.3.3.1
   Acetyl-CoA + Oxaloacetate + H2O → Citrate + CoA + H+

4. citrate hydro-lyase
   Citrate ⇌ cis-Aconitate + H2O

5. cis-aconitate hydratase
   cis-Aconitate + H2O ⇌ D-threo-Isocitric acid

6. IDH (ambiguous), EC 1.1.1.42
   NADP + D-threo-Isocitric acid ⇌ 2-Oxoglutarate + CO2 + NADPH

7. RXN-12912
   2-Oxoglutarate + Aminated-Amine-Donors ⇌ Deaminated-Amine-Donors + L-Glutamate

8. 2-ketoglutarate ferredoxin oxidoreductase, EC 1.2.7.3
   2-Oxoglutarate + CoA + 2 Oxidized-ferredoxins ⇌ CO2 + H+ + 2 Reduced-ferredoxins + Succinyl-CoA

9. Succinate:CoA ligase (ADP-forming), EC 6.2.1.5
   ATP + CoA + Succinate ⇌ ADP + Phosphate + Succinyl-CoA

10. ICL, EC 4.1.3.1
   D-threo-Isocitric acid ⇌ Glyoxalate + Succinate

11. L-Malate glyoxylate-lyase (CoA-acetylating), EC 2.3.3.9
   Acetyl-CoA + Glyoxalate + H2O → CoA + L-Malate + H+

12. RXN-14971, EC 1.3.5.1
   ETR-Quinones + Succinate → ETR-Quinols + Fumarate